Drug metabolism - cytochrome P450 in Francisella tularensis subsp. novicida PA10-7858
Subsystem of 1386968.3 (emmamglass/Bacterial_Pathogens_GENRE_Database), a genome-scale metabolic model of Francisella tularensis subsp. novicida PA10-7858. It holds 4 reactions and 5 genes.
The model file names no subsystems; reactions are grouped by the subsystem or pathway that their identifiers have in BiGG, VMH, KEGG or MetaCyc, so a group may be only a fragment of its pathway.
The model names genes by KEGG entries, such as calo:Cal7507_4477. These are probably homologs, not this organism's own genes.

reaction | equation | compartment | EC | gene rule | PMID
rxn11808_c: 4-Glutathionyl Cyclophosphamide Hydrolase | Aldophosphamide + GSH <-> 4-Glutathionyl cyclophosphamide + H2O | cytosol | 2.5.1.18 | calo:Cal7507_4477 or cep:Cri9333_1664 or samy:DB32_006865 | -
rxn11834_c: 2-phenyl-1,3-propanediol monocarbamate:NAD+ oxidoreductase | 2-Phenyl-1,3-propanediol monocarbamate + NAD <-> 3-Carbamoyl-2-phenylpropionaldehyde + NADH + H+ | cytosol | 1.1.1.1 | fcf:FNFX1_0402 or efa:EF0111 | -
rxn11838_c: 4-hydroxy-5-phenyltetrahydro-1,3-oxazin-2-one:NAD+ oxidoreductase | 4-Hydroxy-5-phenyltetrahydro-1,3-oxazin-2-one + NAD -> 5-Phenyl-1,3-oxazinane-2,4-dione + NADH + H+ | cytosol | 1.1.1.1 | fcf:FNFX1_0402 or efa:EF0111 | -
rxn11809_c: alcophosphamide:NAD+ oxidoreductase | NADH + H+ + Aldophosphamide <-> Alcophosphamide + NAD | cytosol | 1.1.1.1 | fcf:FNFX1_0402 or efa:EF0111 | -